One subsystem of Path2Models BMID000000142411, a genome-scale metabolic model of Listeria monocytogenes serotype 1/2a (strain 10403S): 9 reactions and 5 genes.
The model assigns no subsystems; reactions are grouped by the KEGG pathway of their KEGG reaction, so a group may be only a fragment of its pathway. Arrows are two-way because the pipeline did not curate directions.

reaction | equation | compartment | EC | gene rule | PMID
ATP:pyridoxal 5'-phosphotransferase | H(+) + pyridoxamine 5'-phosphate(1-) + ADP <-> ATP + pyridoxaminium(1+) | intracellular | 2.7.1.35 | LMRG_00349 | -
pyridoxamine-5'-phosphate phosphohydrolase | H2O + pyridoxamine 5'-phosphate(1-) <-> pyridoxaminium(1+) + phosphate | intracellular | 3.1.3.74 | LMRG_00349 | -
ATP:pyridoxine 5'-phosphotransferase | H(+) + pyridoxine 5'-phosphate(2-) + ADP <-> ATP + pyridoxine | intracellular | 2.7.1.-, 2.7.1.35 | LMRG_00349 | -
pyridoxine-5'-phosphate phosphohydrolase | H2O + pyridoxine 5'-phosphate(2-) <-> pyridoxine + phosphate | intracellular | 3.1.3.74 | LMRG_00349 | -
O-Phospho-4-hydroxy-L-threonine phospho-lyase (adding water) | H2O + 4-(phosphonooxy)-L-threonine <-> 4-hydroxy-L-threonine + phosphate | intracellular | 4.2.3.1 | LMRG_01701 | -
O-Phospho-4-hydroxy-L-threonine:2-oxoglutarate aminotransferase | 2-oxoglutarate + 4-(phosphonooxy)-L-threonine <-> (R)-3-hydroxy-2-oxo-4-(phosphonatoooxy)butanoate + L-glutamate | intracellular | 2.6.1.52 | LMRG_01873 | -
Pyridoxal 5-phosphate synthase | H(+) + pyridoxal 5'-phosphate + 3 H2O + L-glutamate + phosphate <-> D-ribulose 5-phosphate(2-) + L-glutamine zwitterion + D-glyceraldehyde 3-phosphate | intracellular | 4.3.3.6 | LMRG_01253 or LMRG_01252 | -
ATP:pyridoxal 5'-phosphotransferase | H(+) + pyridoxal 5'-phosphate + ADP <-> ATP + pyridoxal | intracellular | 2.7.1.35 | LMRG_00349 | -
pyridoxal-5'-phosphate phosphohydrolase | pyridoxal + phosphate <-> pyridoxal 5'-phosphate + H2O | intracellular | 3.1.3.74 | LMRG_00349 | -

Subsystem: Vitamin B6 metabolism